Organism: Rattus norvegicus
Category: Metabolic

Description:
A triglyceride (TG, triacylglycerol, TAG, or triacylglyceride) is an ester derived from glycerol and three fatty acids. Triglycerides are the main constituents of body fat in humans and other animals, as well as vegetable fat. They are also present in the blood to enable the bidirectional transference of adipose fat and blood glucose from the liver, and are a major component of human skin oils (Wikipedia). De novo biosynthesis of triglycerides is also known as the phosphatidic acid pathway, and it is mainly associated with the liver and adipose tissue. All membrane-localized enzymes are coloured dark green in the image. First, dihydroxyacetone phosphate (or glycerone phosphate) from glycolysis is used by the cytosolic enzyme glycerol-3-phosphate dehydrogenase [NAD(+)] to synthesize sn-glycerol 3-phosphate. Second, the mitochondrial outer membrane enzyme glycerol-3-phosphate acyltransferase esterifies an acyl-group to the sn-1 position of sn-glycerol 3-phosphate to form 1-acyl-sn-glycerol 3-phosphate (lysophosphatidic acid or LPA). The next three steps are localized to the endoplasmic reticulum membrane. The enzyme 1-acyl-sn-glycerol-3-phosphate acyltransferase converts LPA into phosphatidic acid (1,2-diacyl-sn-glycerol 3-phosphate) by esterifying an acyl-group to the sn-2 position of the glycerol backbone. Next, magnesium-dependent phosphatidate phosphatase catalyzes the conversion of phosphatidic acid into diacylglycerol. Last, the enzyme diacylglycerol O-acyltransferase synthesizes triacylglycerol from diacylglycerol and a fatty acyl-CoA.

Reactions:
1. NADH + Dihydroxyacetone phosphate + Hydrogen Ion => NAD + Glycerol 3-phosphate; enzyme: Glycerol-3-phosphate dehydrogenase [NAD(+)], cytoplasmic (Gpd1l)
2. Stearoyl-CoA + Glycerol 3-phosphate => Coenzyme A + LPA(18:0/0:0); enzyme: Glycerol-3-phosphate acyltransferase 2, mitochondrial (Gpat2)
3. Transport: LPA(18:0/0:0) [Mitochondrial Outer Membrane] => LPA(18:0/0:0) [Endoplasmic Reticulum Membrane]
4. LPA(18:0/0:0) + Gondoyl-CoA => Coenzyme A + PA(18:0/20:1(11Z)); enzyme: 1-acylglycerol-3-phosphate O-acyltransferase 1
5. Water + PA(18:0/20:1(11Z)) => Phosphate + DG(18:0/20:1(11Z)/0:0); enzyme: Lipin 2
6. Tetracosanoyl-CoA + DG(18:0/20:1(11Z)/0:0) => Coenzyme A + TG(18:0/20:1(11Z)/24:0); enzyme: Diacylglycerol O-acyltransferase (Dgat1)

Linked pathways:
Glycolysis via Dihydroxyacetone phosphate

Proteins:
Glycerol-3-phosphate dehydrogenase [NAD(+)] (Gpd1l, D3ZAP9); Glycerol-3-phosphate acyltransferase 2, mitochondrial (Gpat2, D3ZI76); 1-acylglycerol-3-phosphate O-acyltransferase 1; Lipin 2; Diacylglycerol O-acyltransferase 1 (Dgat1, Q9ERM3)

Metabolites:
Coenzyme A; DG(18:0/20:1(11Z)/0:0); Dihydroxyacetone phosphate; Glycerol 3-phosphate; Gondoyl-CoA; Hydrogen Ion; LPA(18:0/0:0); NAD; NADH; PA(18:0/20:1(11Z)); Phosphate; Stearoyl-CoA; TG(18:0/20:1(11Z)/24:0); Tetracosanoyl-CoA; Water

Pathway: De Novo Triacylglycerol Biosynthesis TG(18:0/20:1(11Z)/24:0) (SMP0089995, PW091015)